Path2Models BMID000000140921: Alanine, aspartate and glutamate metabolism
Organism: Pediococcus claussenii (strain ATCC BAA-344 / DSM 14800 / JCM 18046 / KCTC 3811 / P06)
16 reactions and 16 genes.
The model assigns no subsystems; reactions are grouped by the KEGG pathway of their KEGG reaction, so a group may be only a fragment of its pathway. Arrows are two-way because the pipeline did not curate directions.

1. N6-(1,2-dicarboxyethyl)AMP AMP-lyase (fumarate-forming) (MNXR514_i), EC 4.3.2.2
   AMP + fumarate(2-) ⇌ N(6)-(1,2-dicarboxylatoethyl)-AMP(4-)  (intracellular)
   Genes: PECL_792

2. IMP:L-aspartate ligase (GDP-forming) (MNXR54990_i), EC 6.3.4.4
   H(+) + IMP(2-) + L-aspartate(1-) + GTP ⇌ 2 H(+) + GDP(2-) + N(6)-(1,2-dicarboxylatoethyl)-AMP(4-) + phosphate  (intracellular)
   Genes: PECL_791

3. hydrogen-carbonate:L-glutamine amido-ligase (ADP-forming, carbamate-phosphorylating) (MNXR33037_i), EC 6.3.5.5
   H2O + 2 ATP + L-glutamine zwitterion + bicarbonate ⇌ 2 H(+) + carbamoyl phosphate(2-) + 2 ADP + L-glutamate + phosphate  (intracellular)
   Genes: PECL_1005 or PECL_1006 or PECL_481 or PECL_482

4. carbamoyl-phosphate:L-aspartate carbamoyltransferase (MNXR856_i), EC 2.1.3.2
   H(+) + N-carbamoyl-L-aspartate(2-) + phosphate ⇌ carbamoyl phosphate(2-) + L-aspartate(1-)  (intracellular)
   Genes: PECL_479

5. L-aspartate:L-glutamine amido-ligase (AMP-forming) (MNXR33036_i), EC 6.3.5.4
   H2O + ATP + L-glutamine zwitterion + L-aspartate(1-) ⇌ H(+) + diphosphate(3-) + AMP + L-asparagine zwitterion + L-glutamate  (intracellular)
   Genes: PECL_1169 or PECL_439

6. L-Asparagine amidohydrolase (MNXR842_i), EC 3.5.1.1, 3.5.1.38, 3.5.5.4
   NH4(+) + L-aspartate(1-) ⇌ L-asparagine zwitterion + H2O  (intracellular)
   Genes: PECL_439 or PECL_1169

7. L-aspartate:ammonia ligase (AMP-forming) (MNXR844_i), EC 6.3.1.1, 6.3.5.4
   H(+) + diphosphate(3-) + AMP + L-asparagine zwitterion ⇌ NH4(+) + ATP + L-aspartate(1-)  (intracellular)
   Genes: PECL_1169 or PECL_439

8. aspartate racemase (MNXR6487_i), EC 5.1.1.13
   D-aspartate(1-) ⇌ L-aspartate(1-)  (intracellular)
   Genes: PECL_1166

9. L-Glutamate:ammonia ligase (ADP-forming) (MNXR32767_i), EC 6.3.1.2
   H(+) + L-glutamine zwitterion + ADP + phosphate ⇌ NH4(+) + ATP + L-glutamate  (intracellular)
   Genes: PECL_1092

10. L-glutamine:D-fructose-6-phosphate isomerase (deaminating) (MNXR37162_i), EC 2.6.1.16
   L-glutamine zwitterion + beta-D-fructofuranose 6-phosphate(2-) ⇌ 2-ammonio-2-deoxy-D-glucopyranose 6-phosphate(1-) + L-glutamate  (intracellular)
   Genes: PECL_574 or PECL_1688 or PECL_453

11. L-Glutamine amidohydrolase (MNXR32746_i), EC 1.4.1.13, 1.4.7.1, 3.5.1.2, 3.5.1.38, 4.3.3.6, 6.3.5.4, 6.3.5.5
   H2O + L-glutamine zwitterion ⇌ NH4(+) + L-glutamate  (intracellular)
   Genes: PECL_1092

12. L-glutamate:NAD+ oxidoreductase (transaminating) (MNXR31608_i), EC 1.4.1.14
   H(+) + NADH(2-) + 2-oxoglutarate + L-glutamine zwitterion ⇌ NAD(+) + 2 L-glutamate  (intracellular)
   Genes: PECL_1169

13. L-Glutamate:NADP+ oxidoreductase (transaminating) (MNXR31609_i), EC 1.4.1.13
   H(+) + 2-oxoglutarate + L-glutamine zwitterion + NADPH ⇌ NADP(+) + 2 L-glutamate  (intracellular)
   Genes: PECL_1169

14. Succinate-semialdehyde:NADP+ oxidoreductase (MNXR4910_i), EC 1.2.1.16, 1.2.1.79
   2 H(+) + succinate(2-) + NADPH ⇌ 4-oxobutanoate + H2O + NADP(+)  (intracellular)
   Genes: PECL_637

15. Succinate-semialdehyde:NAD+ oxidoreductase (MNXR4909_i), EC 1.2.1.16, 1.2.1.24
   2 H(+) + NADH(2-) + succinate(2-) ⇌ 4-oxobutanoate + H2O + NAD(+)  (intracellular)
   Genes: PECL_637

16. Carbon-dioxide:ammonia ligase (ADP-forming,carbamate-phosphorylating) (MNXR6370_i), EC 6.3.4.16
   3 H(+) + carbamoyl phosphate(2-) + 2 ADP + phosphate ⇌ CO(2) + NH4(+) + H2O + 2 ATP  (intracellular)
   Genes: PECL_1705